A KEGG organism pathway
Organism: Thermotoga sp. RQ7 (Prokaryotes > Bacteria > Thermotogota > Thermotoga)
The steps and any description are KEGG's general ones. This genome's genes are matched to them by orthology.

[Reaction sequence 1 (genes listed for only part of it)]
1) D-Glyceraldehyde 3-phosphate + Pyruvate <=> 1-Deoxy-D-xylulose 5-phosphate. Pyruvate + D-Glyceraldehyde 3-phosphate <=> 1-Deoxy-D-xylulose 5-phosphate + CO2 (R05636, EC 2.2.1.7). Catalysed by 1-deoxy-D-xylulose-5-phosphate synthase: TRQ7_06235.
2) 1-Deoxy-D-xylulose 5-phosphate => 2-C-Methyl-D-erythritol 4-phosphate. 2-C-Methyl-D-erythritol 4-phosphate + NADP+ <=> 1-Deoxy-D-xylulose 5-phosphate + NADPH + H+ (R05688, EC 1.1.1.267). Catalysed by 1-deoxy-D-xylulose-5-phosphate reductoisomerase: TRQ7_00190.
3) 2-C-Methyl-D-erythritol 4-phosphate => 4-(Cytidine 5'-diphospho)-2-C-methyl-D-erythritol. 2-C-Methyl-D-erythritol 4-phosphate + CTP <=> 4-(Cytidine 5'-diphospho)-2-C-methyl-D-erythritol + Diphosphate (R05633, EC 2.7.7.60). Catalysed by 2-C-methyl-D-erythritol 4-phosphate cytidylyltransferase: TRQ7_07475.
4) 4-(Cytidine 5'-diphospho)-2-C-methyl-D-erythritol => 2-Phospho-4-(cytidine 5'-diphospho)-2-C-methyl-D-erythritol. 4-(Cytidine 5'-diphospho)-2-C-methyl-D-erythritol + ATP <=> 2-Phospho-4-(cytidine 5'-diphospho)-2-C-methyl-D-erythritol + ADP (R05634, EC 2.7.1.148). Catalysed by 4-diphosphocytidyl-2-C-methyl-D-erythritol kinase: TRQ7_07535.
5) 2-Phospho-4-(cytidine 5'-diphospho)-2-C-methyl-D-erythritol => 2-C-Methyl-D-erythritol 2,4-cyclodiphosphate. 2-Phospho-4-(cytidine 5'-diphospho)-2-C-methyl-D-erythritol <=> 2-C-Methyl-D-erythritol 2,4-cyclodiphosphate + CMP (R05637, EC 4.6.1.12). Catalysed by 2-C-methyl-D-erythritol 2,4-cyclodiphosphate synthase: TRQ7_01480.
6) 2-C-Methyl-D-erythritol 2,4-cyclodiphosphate => 1-Hydroxy-2-methyl-2-butenyl 4-diphosphate. 2-C-Methyl-D-erythritol 2,4-cyclodiphosphate + 2 Reduced ferredoxin <=> 1-Hydroxy-2-methyl-2-butenyl 4-diphosphate + H2O + 2 Oxidized ferredoxin (R08689, EC 1.17.7.1). Catalysed by (E)-4-hydroxy-3-methylbut-2-enyl-diphosphate synthase: TRQ7_00180. Alternatively: 1-Hydroxy-2-methyl-2-butenyl 4-diphosphate + H2O + Oxidized flavodoxin <=> 2-C-Methyl-D-erythritol 2,4-cyclodiphosphate + Reduced flavodoxin (R10859, EC 1.17.7.3). Catalysed by (E)-4-hydroxy-3-methylbut-2-enyl-diphosphate synthase: TRQ7_00180.
7) 1-Hydroxy-2-methyl-2-butenyl 4-diphosphate => Isopentenyl diphosphate. 1-Hydroxy-2-methyl-2-butenyl 4-diphosphate + 2 Reduced ferredoxin + 2 H+ <=> Isopentenyl diphosphate + 2 Oxidized ferredoxin + H2O (R05884, EC 1.17.7.4). Catalysed by 4-hydroxy-3-methylbut-2-en-1-yl diphosphate reductase: TRQ7_06700.
8) Isopentenyl diphosphate <=> Dimethylallyl diphosphate. Reaction R01123. No gene is listed for this step.

[Reaction sequence 2]
1) Dimethylallyl diphosphate + Isopentenyl diphosphate => Geranyl diphosphate. Dimethylallyl diphosphate + Isopentenyl diphosphate <=> Diphosphate + Geranyl diphosphate (R01658, EC 2.5.1.1). Catalysed by geranylgeranyl diphosphate synthase, type II: TRQ7_04155.
2) Geranyl diphosphate + Isopentenyl diphosphate => trans,trans-Farnesyl diphosphate. Geranyl diphosphate + Isopentenyl diphosphate <=> Diphosphate + trans,trans-Farnesyl diphosphate (R02003, EC 2.5.1.10). Catalysed by geranylgeranyl diphosphate synthase, type II: TRQ7_04155.
3) trans,trans-Farnesyl diphosphate + Isopentenyl diphosphate => Geranylgeranyl diphosphate. trans,trans-Farnesyl diphosphate + Isopentenyl diphosphate <=> Diphosphate + Geranylgeranyl diphosphate (R02061, EC 2.5.1.29). Catalysed by geranylgeranyl diphosphate synthase, type II: TRQ7_04155.

[Further reactions]
  1-Hydroxy-2-methyl-2-butenyl 4-diphosphate => Dimethylallyl diphosphate. Dimethylallyl diphosphate + 2 Oxidized ferredoxin + H2O <=> 1-Hydroxy-2-methyl-2-butenyl 4-diphosphate + 2 Reduced ferredoxin + 2 H+ (R08210, EC 1.17.7.4). Catalysed by 4-hydroxy-3-methylbut-2-en-1-yl diphosphate reductase: TRQ7_06700.
  trans,trans-Farnesyl diphosphate => di-trans,poly-cis-Undecaprenyl diphosphate. trans,trans-Farnesyl diphosphate + 8 Isopentenyl diphosphate <=> di-trans,poly-cis-Undecaprenyl diphosphate + 8 Diphosphate (R06447, EC 2.5.1.31). Catalysed by undecaprenyl diphosphate synthase: TRQ7_07450.
  trans,trans-Farnesyl diphosphate => all-trans-Octaprenyl diphosphate. trans,trans-Farnesyl diphosphate + 5 Isopentenyl diphosphate <=> all-trans-Octaprenyl diphosphate + 5 Diphosphate (R09248, EC 2.5.1.90). Catalysed by octaprenyl-diphosphate synthase: TRQ7_07065.

The pathway described above: Terpenoid backbone biosynthesis - Thermotoga sp. RQ7
KEGG pathway thr00900
Class: Metabolism > Metabolism of terpenoids and polyketides
